One subsystem of AGORA2 Pseudomonas aeruginosa PA21 ST175, a genome-scale metabolic model of Pseudomonas aeruginosa PA21 ST175, version 2.01: 27 reactions and 63 genes.
Reactions are grouped by the subsystem they have in other AGORA2 strains.

1. aspartate kinase, irreversible
   L-aspartate + ATP -> 4-Phospho-L-aspartate + ADP  (cytoplasm)
   Genes: 1285581.3.131.peg

2. aspartate-semialdehyde dehydrogenase, EC 1.2.1.11
   L-Aspartate 4-semialdehyde + NADP+ + phosphate <-> 4-Phospho-L-aspartate + H+ + NADPH  (cytoplasm)
   Genes: 1285581.3.1194_2.peg or 1285581.3.5556_2.peg or 1285581.3.5557_2.peg

3. Choline sulfate sulfohydrolase, EC 3.1.6.6
   Choline sulfate + H2O -> Choline + H+ + sulfate  (cytoplasm)
   Genes: H123_RS18470 or WP_003158558.1

4. choline dehydrogenase, EC 1.1.1.-, 1.1.1.1
   Choline + NAD+ -> betaine aldehyde + H+ + NADH  (cytoplasm)
   Genes: WP_003106295.1 or H123_RS30225 or WP_003100057.1 or WP_003158928.1 or H123_RS02480 or H123_RS19390 or WP_003101300.1 or H123_RS10495 or WP_003120138.1 or H123_RS25925 or H123_RS28755 or WP_003101834.1 or H123_RS29985

5. betaine-aldehyde dehydrogenase, EC 1.2.1.8
   betaine aldehyde + H2O + NAD+ -> glycine betaine + 2 H+ + NADH  (cytoplasm)
   Genes: H123_RS30230

6. betaine-aldehyde dehydrogenase, EC 1.2.1.8
   betaine aldehyde + H2O + NADP+ -> glycine betaine + 2 H+ + NADPH  (cytoplasm)
   Genes: H123_RS30230

7. Creatine amidinohydrolase
   creatine + H2O <-> Sarcosine + Urea  (cytoplasm)
   Genes: H123_RS03340

8. sarcosine oxidase, EC 1.5.3.1
   H2O + O2 + Sarcosine -> formaldehyde + Glycine + Hydrogen peroxide  (cytoplasm)
   Genes: H123_RS19445 and H123_RS19435

9. glycine-cleavage complex, EC 1.4.4.2
   Glycine + H+ + Lipoylprotein -> S-Aminomethyldihydrolipoylprotein + CO2  (cytoplasm)
   Genes: H123_RS31870 or H123_RS10630 or WP_003103445.1

10. glycine cleavage complex, EC 2.1.2.10
   S-Aminomethyldihydrolipoylprotein + 5,6,7,8-Tetrahydrofolate -> Dihydrolipolprotein + 5,10-Methylenetetrahydrofolate + Ammonium  (cytoplasm)
   Genes: ((H123_RS31865 or H123_RS10635) and (H123_RS29735 or H123_RS10640)) or WP_003102402.1 or H123_RS00870

11. glycine-cleavage complex, EC 1.8.1.4
   Dihydrolipolprotein + NAD+ -> H+ + Lipoylprotein + NADH  (cytoplasm)
   Genes: WP_003101580.1 or H123_RS23085 or ((H123_RS10635 or H123_RS31865) and (H123_RS31870 or H123_RS10630)) or ((H123_RS10635 or H123_RS31865) and unknown genes

12. Glycine Hydroxymethyltransferase, Reversible, EC 2.1.2.1
   L-serine + 5,6,7,8-Tetrahydrofolate <-> Glycine + H2O + 5,10-Methylenetetrahydrofolate  (cytoplasm)
   Genes: 1285581.3.2233.peg or 1285581.3.3946.peg or 1285581.3.6017.peg

13. Threonine Aldolase, EC 4.1.2.5
   L-threonine <-> Acetaldehyde + Glycine  (cytoplasm)
   Genes: 1285581.3.129.peg or 1285581.3.6163.peg

14. pro-D[c]:oxygen oxidoreductase (deaminating), EC 1.4.3.3
   O2 + D-proline -> 1-pyrroline-2-carboxylate + Hydrogen peroxide + H+  (cytoplasm)
   Genes: H123_RS03080 or WP_003120522.1

15. glycerate dehydrogenase, EC 1.1.1.29
   H+ + 3-hydroxypyruvate + NADH <-> D-glycerate + NAD+  (cytoplasm)
   Genes: H123_RS22735 or H123_RS22735 or H123_RS29010 or WP_003094919.1 or H123_RS22735

16. Glycerate dehydrogenase (NADP), EC 1.1.1.79, 1.1.1.81
   H+ + 3-hydroxypyruvate + NADPH <-> D-glycerate + NADP+  (cytoplasm)
   Genes: H123_RS22735 or H123_RS22735

17. homoserine dehydrogenase (NADH), EC 1.1.1.3
   L-homoserine + NAD+ <-> L-Aspartate 4-semialdehyde + H+ + NADH  (cytoplasm)
   Genes: 1285581.3.775.peg

18. homoserine dehydrogenase (NADPH), EC 1.1.1.3
   L-homoserine + NADP+ <-> L-Aspartate 4-semialdehyde + H+ + NADPH  (cytoplasm)
   Genes: 1285581.3.775.peg

19. homoserine kinase, EC 2.7.1.39
   ATP + L-homoserine -> ADP + H+ + O-phosphonato-L-homoserine(2-)  (cytoplasm)
   Genes: 1285581.3.3860_6.peg

20. Threonine Synthase, EC 4.2.3.1
   H2O + O-phosphonato-L-homoserine(2-) -> phosphate + L-threonine  (cytoplasm)
   Genes: 1285581.3.776.peg

21. L-Threonine Deaminase, EC 4.3.1.19
   L-threonine -> 2-Oxobutanoate + Ammonium  (cytoplasm)
   Genes: 1285581.3.1366_3.peg or 1285581.3.2606_3.peg

22. O-carbamoyl-L-serine ammonia-lyase (decarboxylating; pyruvate-forming)
   H2O + H+ + O-Carbamoyl-L-serine <-> CO2 + 2 Ammonium + Pyruvate  (cytoplasm)
   Genes: WP_003106759.1

23. 3-Phospho-D-glycerateNAD+ 2-oxidoreductase, EC 1.1.1.95
   3-Phospho-D-glycerate + NAD+ <-> 3-phosphonatooxypyruvate(3-) + H+ + NADH  (cytoplasm)
   Genes: 1285581.3.5890.peg

24. Phosphoserine Transaminase, EC 2.6.1.52
   3-phosphonatooxypyruvate(3-) + L-glutamate -> 2-Oxoglutarate + O-Phospho-L-serine  (cytoplasm)
   Genes: 1285581.3.5517_2.peg

25. Phosphoserine Phosphatase (L-Serine), EC 3.1.3.3
   H2O + O-Phospho-L-serine -> phosphate + L-serine  (cytoplasm)
   Genes: 1285581.3.1253_4.peg or 1285581.3.1660_4.peg or 1285581.3.1879_4.peg or 1285581.3.2611_4.peg or 1285581.3.3807_4.peg or 1285581.3.482_4.peg or 1285581.3.5469_4.peg

26. L-Serine hydro-lyase (adding homocysteine)
   Hydrogen sulfide + L-serine -> L-cysteine + H2O  (cytoplasm)
   Genes: WP_003100955.1 or H123_RS13230

27. d_Serine deaminase, EC 4.3.1.18
   D-serine -> Ammonium + Pyruvate  (cytoplasm)
   Genes: H123_RS05695 or WP_003098735.1

Subsystem: Glycine, serine, alanine, and threonine metabolism